rhtoGEM (SysBioChalmers/workshops): genome-scale metabolic model of Rhodotorula toruloides
File rhtoGEM.mat in the GitHub repository SysBioChalmers/workshops.
Rhodosporidium toruloides-GEM_v1.2.2

The model has 2729 reactions, 2277 metabolites and 859 genes. Metabolites by compartment: cytoplasm 716, mitochondrion 346, endoplasmic reticulum membrane 208, extracellular 155, peroxisome 131, endoplasmic reticulum 123, mitochondrial membrane 121, lipid particle 118, cell envelope 91, nucleus 73, vacuolar membrane 64, Golgi 53, vacuole 41, Golgi membrane 37.

Subsystems (reactions, genes):
- Reactions with no subsystem: 1602, 323
- Biosynthesis of secondary metabolites: 391, 253
- Biosynthesis of antibiotics: 276, 200
- Exchange and demand reactions: 153, 0
- Biosynthesis of amino acids: 138, 110
- Carbon metabolism: 102, 92
- Purine metabolism: 85, 53
- Sphingolipid metabolism: 75, 9
- Fatty acid metabolism: 75, 16
- Pyrimidine metabolism: 75, 32
- Gluconeogenesis: 71, 56
- Glycolysis: 71, 56
- Biosynthesis of unsaturated fatty acids: 69, 10
- Peroxisome: 68, 16
- Fatty acid degradation: 67, 22
- Fatty acid degradation (mitochondrial): 66, 18
- 2-Oxocarboxylic acid metabolism: 54, 33
- Pyruvate metabolism: 52, 46
- Cysteine and methionine metabolism: 51, 34
- Valine, leucine and isoleucine degradation: 50, 28
- Glycine, serine and threonine metabolism: 41, 41
- Terpenoid backbone biosynthesis: 35, 14
- Fatty acid elongation: 35, 7
- Glyoxylate and dicarboxylate metabolism: 34, 32
- Tyrosine metabolism: 33, 19
- Citrate cycle (TCA cycle): 33, 34
- Aminoacyl-tRNA biosynthesis: 33, 31
- Phenylalanine, tyrosine and tryptophan biosynthesis: 31, 19
- Steroid biosynthesis: 31, 17
- Alanine, aspartate and glutamate metabolism: 30, 27
- Arginine and proline metabolism: 29, 17
- Nicotinate and nicotinamide metabolism: 26, 16
- Pantothenate and CoA biosynthesis: 25, 17
- Tryptophan metabolism: 25, 26
- One carbon pool by folate: 25, 18
- Propanoate metabolism: 23, 26
- Glutathione metabolism: 23, 23
- Valine, leucine and isoleucine biosynthesis: 22, 12
- Arginine biosynthesis: 22, 16
- Amino sugar and nucleotide sugar metabolism: 22, 28
- Pentose phosphate pathway: 21, 18
- Histidine metabolism: 20, 14
- Starch and sucrose metabolism: 19, 22
- Fructose and mannose metabolism: 19, 19
- Phenylalanine metabolism: 18, 13
- Lysine degradation: 18, 23
- Pentose and glucuronate interconversions: 18, 17
- Sulfur metabolism: 17, 27
- beta-Alanine metabolism: 17, 12
- Lysine biosynthesis: 16, 18
- Glycerolipid metabolism: 15, 16
- Porphyrin and chlorophyll metabolism: 14, 15
- Galactose metabolism: 14, 12
- Thiamine metabolism: 13, 9
- Autophagy - yeast: 13, 6
- Riboflavin metabolism: 12, 10
- Folate biosynthesis: 12, 8
- Oxidative phosphorylation: 12, 23
- Selenocompound metabolism: 11, 11
- Butanoate metabolism: 10, 13
- Ubiquinone and other terpenoid-quinone biosynthesis: 10, 13
- ABC transporters: 10, 2
- Vitamin B6 metabolism: 8, 4
- Glycerophospholipid metabolism: 7, 5
- Inositol phosphate metabolism: 7, 4
- Caretonoid metabolism: 7, 2
- MAPK signaling pathway - yeast: 6, 9
- Synthesis and degradation of ketone bodies: 6, 7
- Glycosylphosphatidylinositol (GPI)-anchor biosynthesis: 5, 5
- Longevity regulating pathway - multiple species: 5, 6
- Meiosis - yeast: 5, 10
- Phosphatidylinositol signaling system: 5, 2
- Transport between c and erm: 5, 0
- Transport between c and ce: 5, 0
- Alkane metabolism: 5, 4
- Fatty acid biosynthesis: 4, 4
- Biotin metabolism: 4, 4
- Nitrogen metabolism: 4, 4
- C5-Branched dibasic acid metabolism: 3, 3
- Monobactam biosynthesis: 3, 3
- N-Glycan biosynthesis: 3, 3
- RNA degradation: 3, 2
- Taurine and hypotaurine metabolism: 3, 4
- Sesquiterpenoid and triterpenoid biosynthesis: 3, 2
- Transport, extracellular: 3, 4
- Atrazine degradation: 2, 3
- Other types of O-glycan biosynthesis: 2, 7
- Various types of N-glycan biosynthesis: 2, 5
- Phosphonate and phosphinate metabolism: 2, 1
- Carbapenem biosynthesis: 2, 2
- Phagosome: 2, 0
- 3.1.2.20: 2, 0
- Transport, peroxisome: 2, 3
- Cell cycle - yeast: 1, 1
- Mannose type O-glycan biosynthesis: 1, 3
- Sulfur relay system: 1, 2
- Fatty acid degradation (peroxisome): 1, 1
- 1.14.19.1: 1, 0

Biomass reaction biomass pseudoreaction: 129.7 ATP + 129.7 H2O + lipid + 0.00099 riboflavin + 0.02 sulphate + 1e-06 heme a + protein + carbohydrate + RNA + DNA => 129.7 ADP + biomass + 129.7 H+ + 129.7 phosphate